Glycosylphosphatidylinositol (GPI)-anchor biosynthesis in an organism or community that the file does not name
Subsystem of The Consensus Genome-Scale Metabolic Model of Yeast (SysBioChalmers/MESBcourse), a genome-scale metabolic model of an organism or community that the file does not name. It holds 7 reactions and 9 genes.

reaction | equation | compartment | EC | gene rule | PMID
r_0518: GPI-anchor assembly, step 2 | 6-(N-acetyl-alpha-D-glucosaminyl)-1-phosphatidyl-1D-myo-inositol + H2O ⇌ 6-(alpha-D-glucosaminyl)-1-phosphatidyl-1D-myo-inositol + acetate + H+ | endoplasmic reticulum | 3.5.1.89 | COBRAProtein706 [GPI12] | 10085243
r_0137: acylation of GPI inositol at 2 position, GPI-anchor assembly, step 3 | 6-(alpha-D-glucosaminyl)-1-phosphatidyl-1D-myo-inositol + palmitoyl-CoA ⇌ 6-(alpha-D-glucosaminyl)-O-acyl-1-phosphatidyl-1D-myo-inositol + CoA | endoplasmic reticulum | 2.3.-.- | COBRAProtein468 [GWT1] | 12714589
r_0519: GPI-anchor assembly, step 5 | 6-(alpha-D-glucosaminyl)-O-acyl-1-phosphatidyl-1D-myo-inositol + dolichyl D-mannosyl phosphate ⇌ 6-O-[alpha-D-mannosyl-(1->4)-alpha-D-glucosaminyl]-O-acyl-1-phosphatidyl-1D-myo-inositol + dolichyl phosphate | endoplasmic reticulum | 2.4.1.- | COBRAProtein106 [PBN1] and COBRAProtein492 [GPI14] | 11102867
r_0520: GPI-anchor assembly, step 6 | 6-O-[alpha-D-mannosyl-(1->4)-alpha-D-glucosaminyl]-O-acyl-1-phosphatidyl-1D-myo-inositol + phosphatidylethanolamine backbone ⇌ 6-O-{2-O-[(2-aminoethyl)phosphoryl]-alpha-D-mannosyl-(1->4)-alpha-D-glucosaminyl}-O-acyl-1-phosphatidyl-1D-myo-inositol | endoplasmic reticulum | 2.-.-.- | COBRAProtein545 [MCD4] | 11102867
r_0521: GPI-anchor assembly, step 7 | 6-O-{2-O-[(2-aminoethyl)phosphoryl]-alpha-D-mannosyl-(1->4)-alpha-D-glucosaminyl}-O-acyl-1-phosphatidyl-1D-myo-inositol + dolichyl D-mannosyl phosphate ⇌ 6-O-{alpha-D-mannosyl-(1->6)-2-O-[(2-aminoethyl)phosphoryl]-alpha-D-mannosyl-(1->4)-alpha-D-glucosaminyl}-O-acyl-1-phosphatidyl-1D-myo-inositol + dolichyl phosphate | endoplasmic reticulum | 2.4.1.- | COBRAProtein34 [GPI18] | 15623507
r_0522: GPI-anchor assembly, step 8 | 6-O-{alpha-D-mannosyl-(1->6)-2-O-[(2-aminoethyl)phosphoryl]-alpha-D-mannosyl-(1->4)-alpha-D-glucosaminyl}-O-acyl-1-phosphatidyl-1D-myo-inositol + dolichyl D-mannosyl phosphate ⇌ 6-O-{alpha-D-mannosyl-(1->2)-alpha-D-mannosyl-(1->6)-2-O-[(2-aminoethyl)phosphoryl]-alpha-D-mannosyl-(1->4)-alpha-D-glucosaminyl}-O-acyl-1-phosphatidyl-1D-myo-inositol | endoplasmic reticulum | 2.4.1.- | COBRAProtein319 [GPI10] | 11102867
r_0523: GPI-anchor assembly, step 9 | 6-O-{alpha-D-mannosyl-(1->2)-alpha-D-mannosyl-(1->6)-2-O-[(2-aminoethyl)phosphoryl]-alpha-D-mannosyl-(1->4)-alpha-D-glucosaminyl}-O-acyl-1-phosphatidyl-1D-myo-inositol + phosphatidylethanolamine backbone ⇌ 6-[6-(2-aminoethylphosphoryl)-alpha-mannosyl-(1->6)-2-(2-aminoethylphosphoryl)-alpha-mannosyl-(1->6)-alpha-2-(2-aminoethylphosphoryl)mannosyl-(1->4)-alpha-glucosaminyl]-O-acyl-1-phosphatidyl-1D-myo-inositol + diglyceride backbone | endoplasmic reticulum | 2.-.-.- | COBRAProtein198 [GPI11] or COBRAProtein575 [GPI13] | 10793139